Pathway: Porphyrin metabolism - Bacillus cereus AH820
KEGG pathway bcu00860
Organism: Bacillus cereus AH820 (Prokaryotes > Bacteria > Bacilli > Bacillus)
Projected from a reference pathway through KEGG orthologs, so not all of it need apply to this organism.
Class: Metabolism > Metabolism of cofactors and vitamins

Porphyrins are a group of chemical compounds with the backbone ring structure consisting of four linked pyrrole units. Metal complexes of porphyrins, as well as those of corrinoids with the one-carbon shorter ring structure, play important biological roles. They include iron-containing heme, magnesium-containing chlorophyll, nickel-containing coenzyme F430 and cobalt-containing cobamide (such as vitamin B12 coenzyme) as shown in this map.

## Heme biosynthesis, bacteria, glutamyl-tRNA => coproporphyrin III => heme (module M00926, complete in this genome)
1. L-Glutamyl-tRNA(Glu) => (S)-4-Amino-5-oxopentanoate. L-Glutamyl-tRNA(Glu) + NADPH + H+ <=> (S)-4-Amino-5-oxopentanoate + tRNA(Glu) + NADP+ (R04109, EC 1.2.1.70). Catalysed by glutamyl-tRNA reductase: hemA (BCAH820_4553).
2. (S)-4-Amino-5-oxopentanoate => 5-Aminolevulinate. 5-Aminolevulinate <=> (S)-4-Amino-5-oxopentanoate (R02272, EC 5.4.3.8). Catalysed by glutamate-1-semialdehyde 2,1-aminomutase: hemL1 (BCAH820_0514), hemL2 (BCAH820_4548).
3. 5-Aminolevulinate => Porphobilinogen. 2 5-Aminolevulinate <=> Porphobilinogen + 2 H2O (R00036, EC 4.2.1.24). Catalysed by porphobilinogen synthase: hemB (BCAH820_4549).
4. Porphobilinogen => Hydroxymethylbilane. 4 Porphobilinogen + H2O <=> Hydroxymethylbilane + 4 Ammonia (R00084, EC 2.5.1.61). Catalysed by hydroxymethylbilane synthase: hemC (BCAH820_4551).
5. Hydroxymethylbilane => Uroporphyrinogen III. Hydroxymethylbilane <=> Uroporphyrinogen III + H2O (R03165, EC 4.2.1.75). Catalysed by uroporphyrinogen-III synthase: hemD (BCAH820_4550); uroporphyrinogen III methyltransferase / synthase: BCAH820_2175.
6. Uroporphyrinogen III => Coproporphyrinogen III. Uroporphyrinogen III <=> Coproporphyrinogen III + 4 CO2 (R03197, EC 4.1.1.37). Catalysed by uroporphyrinogen decarboxylase: hemE (BCAH820_1152).
7. Coproporphyrinogen III => Coproporphyrin III. Coproporphyrinogen III + 3 Oxygen <=> Coproporphyrin III + 3 Hydrogen peroxide (R04178, EC 1.3.3.15). Catalysed by protoporphyrinogen/coproporphyrinogen III oxidase: hemY1 (BCAH820_1154), hemY2 (BCAH820_2436).
8. Coproporphyrin III => Fe-coproporphyrin III. Fe-coproporphyrin III + 2 H+ <=> Coproporphyrin III + Fe2+ (R11329, EC 4.99.1.9). Catalysed by protoporphyrin/coproporphyrin ferrochelatase: hemH1 (BCAH820_1153), hemH2 (BCAH820_1235).
9. Fe-coproporphyrin III => Heme. Fe-coproporphyrin III + 2 Hydrogen peroxide <=> Heme + 2 CO2 + 4 H2O (R11522, EC 1.3.98.5). Catalysed by hydrogen peroxide-dependent heme synthase: BCAH820_5483.

## Siroheme biosynthesis, glutamyl-tRNA => siroheme (module M00846, complete in this genome)
1. L-Glutamyl-tRNA(Glu) => (S)-4-Amino-5-oxopentanoate. Reaction R04109 (hemA), as in step 1 of module M00926.
2. (S)-4-Amino-5-oxopentanoate => 5-Aminolevulinate. Reaction R02272 (hemL1, hemL2), as in step 2 of module M00926.
3. 5-Aminolevulinate => Porphobilinogen. Reaction R00036 (hemB), as in step 3 of module M00926.
4. Porphobilinogen => Hydroxymethylbilane. Reaction R00084 (hemC), as in step 4 of module M00926.
5. Hydroxymethylbilane => Uroporphyrinogen III. Reaction R03165 (hemD, BCAH820_2175), as in step 5 of module M00926.
6. Uroporphyrinogen III => Precorrin 2. 2 S-Adenosyl-L-methionine + Uroporphyrinogen III <=> 2 S-Adenosyl-L-homocysteine + Precorrin 2 (R03194, EC 2.1.1.107). Catalysed by uroporphyrin-III C-methyltransferase: cysG (BCAH820_1517); uroporphyrinogen III methyltransferase / synthase: BCAH820_2175.
7. Precorrin 2 => Sirohydrochlorin. Precorrin 2 + NAD+ <=> Sirohydrochlorin + NADH + H+ (R03947, EC 1.3.1.76). Catalysed by precorrin-2 dehydrogenase: BCAH820_1519, BCAH820_2173.
8. Sirohydrochlorin => Siroheme. Siroheme + 2 H+ <=> Fe2+ + Sirohydrochlorin (R02864, EC 4.99.1.4). Catalysed by sirohydrochlorin ferrochelatase: BCAH820_1518.

## Heme biosynthesis, plants and bacteria, glutamate => heme (module M00121, partly present)
1. L-Glutamate => L-Glutamyl-tRNA(Glu). Reaction R05578. No gene is listed for this step.
2. L-Glutamyl-tRNA(Glu) => (S)-4-Amino-5-oxopentanoate. Reaction R04109 (hemA), as in step 1 of module M00926.
3. (S)-4-Amino-5-oxopentanoate => 5-Aminolevulinate. Reaction R02272 (hemL1, hemL2), as in step 2 of module M00926.
4. 5-Aminolevulinate => Porphobilinogen. Reaction R00036 (hemB), as in step 3 of module M00926.
5. Porphobilinogen => Hydroxymethylbilane. Reaction R00084 (hemC), as in step 4 of module M00926.
6. Hydroxymethylbilane => Uroporphyrinogen III. Reaction R03165 (hemD, BCAH820_2175), as in step 5 of module M00926.
7. Uroporphyrinogen III => Coproporphyrinogen III. Reaction R03197 (hemE), as in step 6 of module M00926.
8. Coproporphyrinogen III => Protoporphyrinogen IX. Coproporphyrinogen III + 2 S-Adenosyl-L-methionine <=> Protoporphyrinogen IX + 2 CO2 + 2 L-Methionine + 2 5'-Deoxyadenosine (R06895, EC 1.3.98.3). Catalysed by oxygen-independent coproporphyrinogen III oxidase: BCAH820_0964, hemN (BCAH820_4339).
9. Protoporphyrinogen IX => Protoporphyrin. Protoporphyrinogen IX + 3 Oxygen <=> Protoporphyrin + 3 Hydrogen peroxide (R03222, EC 1.3.3.4). Catalysed by protoporphyrinogen/coproporphyrinogen III oxidase: hemY1, hemY2.
10. Protoporphyrin => Heme. Protoporphyrin + Fe2+ <=> Heme + 2 H+ (R00310, EC 4.98.1.1). Catalysed by protoporphyrin/coproporphyrin ferrochelatase: hemH1, hemH2.

## Further reactions
  Cob(II)yrinate a,c diamide => Adenosyl cobyrinate a,c diamide. 2 ATP + 2 Cob(II)yrinate a,c diamide + [Reduced NADPH---hemoprotein reductase] <=> 2 Triphosphate + 2 Adenosyl cobyrinate a,c diamide + [Oxidized NADPH---hemoprotein reductase] (R12184, EC 2.5.1.17). Catalysed by cob(I)alamin adenosyltransferase: BCAH820_1571.
  Fe-coproporphyrin III => Heme. Fe-coproporphyrin III + 2 S-Adenosyl-L-methionine <=> Heme + 2 CO2 + 2 5'-Deoxyadenosine + 2 L-Methionine (R12002, EC 1.3.98.6). Catalysed by AdoMet-dependent heme synthase: BCAH820_1910.
  Cob(I)yrinate a,c diamide => Adenosyl cobyrinate a,c diamide. Cob(I)yrinate a,c diamide + ATP <=> Adenosyl cobyrinate a,c diamide + Triphosphate (R05220, EC 2.5.1.17). Catalysed by cob(I)alamin adenosyltransferase: BCAH820_1571.
  Uroporphyrinogen I => Coproporphyrinogen I. Uroporphyrinogen I <=> Coproporphyrinogen I + 4 CO2 (R04972, EC 4.1.1.37). Catalysed by uroporphyrinogen decarboxylase: hemE.
  Fe2+ => Fe3+. Oxygen + 4 Fe2+ + 4 H+ <=> 4 Fe3+ + 2 H2O (R00078, EC 1.16.3.1). Catalysed by bacterioferritin: BCAH820_1069.
  Heme => Heme O. Heme + H2O + trans,trans-Farnesyl diphosphate <=> Heme O + Diphosphate (R07411, EC 2.5.1.141). Catalysed by heme o synthase: BCAH820_3960.
  Heme O => Heme A. Heme O + H2O + 2 Acceptor <=> Heme A + 2 Reduced acceptor (R07412, EC 1.17.99.9). Catalysed by heme a synthase: ctaA (BCAH820_3961).
  Heme => 5-Oxo-delta-bilirubin + Fe2+. Heme + 5 Reduced acceptor + 4 Oxygen <=> 5-Oxo-delta-bilirubin + Fe2+ + Formaldehyde + 5 Acceptor + 4 H2O (R10468, EC 1.14.99.48). Catalysed by heme oxygenase (staphylobilin-producing): BCAH820_2983, isdG (BCAH820_4656).
  Cob(I)alamin => Cobamide coenzyme. ATP + Cob(I)alamin <=> Triphosphate + Cobamide coenzyme (R01492, EC 2.5.1.17). Catalysed by cob(I)alamin adenosyltransferase: BCAH820_1571.
  Cobinamide => Adenosyl cobinamide. ATP + Cobinamide <=> Triphosphate + Adenosyl cobinamide (R07268, EC 2.5.1.17). Catalysed by cob(I)alamin adenosyltransferase: BCAH820_1571.

## Compounds on the reference map, across all species
L-Glutamate; Heme; Glycine; L-Threonine; Cobamide coenzyme; 5-Aminolevulinate; Bilirubin; Biliverdin; Cytochrome c; Cob(II)alamin; Siroheme; Cob(I)alamin; Porphobilinogen; Aquacob(III)alamin; Hydroxymethylbilane; Uroporphyrinogen III; Protoporphyrinogen IX; Hemoglobin; Chlorophyllide; Protoporphyrin; Precorrin 2; Uroporphyrin III; 4,5-Dioxopentanoate; Cyanocobalamin; Protochlorophyllide; L-Glutamyl-tRNA(Glu); Transferrin[Fe(II)]2; Dimethylbenzimidazole; Transferrin[Fe(III)]2; (R)-1-Aminopropan-2-ol; Coproporphyrinogen III; Aminoimidazole ribotide; Magnesium protoporphyrin; (S)-4-Amino-5-oxopentanoate; D-1-Aminopropan-2-ol O-phosphate; Magnesium protoporphyrin monomethyl ester; N1-(5-Phospho-alpha-D-ribosyl)-5,6-dimethylbenzimidazole; Chlorophyll a; Chlorophyll b; Uroporphyrinogen I; Uroporphyrin I; Coproporphyrinogen I; Coproporphyrin I; Coproporphyrin III; Precorrin 3A; Cobyrinate; Cobinamide; alpha-Ribazole; Coenzyme F430; Sirohydrochlorin; Apoferritin; Apotransferrin; Oxyhemoglobin; Myoglobin; Cytochrome a; Catalase; Peroxidase; (3Z)-Phycocyanobilin; Bilirubin beta-diglucuronide; L-Urobilinogen; I-Urobilinogen; D-Urobilinogen; L-Urobilin; Urobilin; D-Urobilin; Pheophytin a; Bacteriopheophytin; (3Z)-Phycoerythrobilin; (3Z)-Phytochromobilin; Precorrin 6Y; Precorrin 6X; Hydrogenobyrinate; Precorrin 3B; Precorrin 4; Precorrin 8X; Precorrin 5; Hydrogenobyrinate a,c diamide; Cob(II)yrinate a,c diamide; Cob(I)yrinate a,c diamide; Adenosyl cobyrinate a,c diamide; Adenosyl cobyrinate hexaamide; Adenosyl cobinamide; Adenosyl cobinamide phosphate; Adenosine-GDP-cobinamide; Bacteriochlorophyll a; Bacteriochlorophyll b; Cobalt-sirohydrochlorin; Cobalt-precorrin 4; Cobalt-precorrin 6; Cobalt-dihydro-precorrin 6; Cobalt-precorrin 8; 15,16-Dihydrobiliverdin; 13(1)-Hydroxy-magnesium-protoporphyrin IX 13-monomethyl ester; 13(1)-Oxo-magnesium-protoporphyrin IX 13-monomethyl ester; Divinylprotochlorophyllide; Divinyl chlorophyllide a; Divinylchlorophyll a; Zn-Bacteriochlorophyll a; L-Threonine O-3-phosphate; Fe2+; Fe3+; Heme A; Heme O; Cobalt-precorrin 5A; Cobalt-precorrin 5B; Cobalt-precorrin 7; 7(1)-Hydroxychlorophyllide a; Chlorophyllide b; Cobalt-factor III; Pheophorbide a; Red chlorophyll catabolite; Pyropheophorbide a; Primary fluorescent chlorophyll catabolite; 7(1)-Hydroxychlorophyll a; 3-Vinylbacteriochlorophyllide a; 3-Hydroxyethylbacteriochlorophyllide a; 3-Hydroxyethylchlorophyllide a; Bacteriochlorophyllide a; Bacteriochlorophyllide b; 8-Ethyl-12-methyl-3-vinylbacteriochlorophyllide d; Bacteriochlorophyllide d; Bacteriochlorophyllide c; Bacteriochlorophyll d; Bacteriochlorophyll c; Ferritin; 5-Oxo-delta-bilirubin; Geranylgeranyl bacteriochlorophyllide a; Fe-coproporphyrin III; 8,12-Diethyl-3-vinylbacteriochlorophyllide d; 12-Ethyl-8-propyl-3-vinylbacteriochlorophyllide d; 12-Ethyl-8-isobutyl-3-vinylbacteriochlorophyllide d; 8-Ethyl-12-methylbacteriochlorophyllide d; 8,12-Diethylbacteriochlorophyllide d; 12-Ethyl-8-propylbacteriochlorophyllide d; 12-Ethyl-8-isobutylbacteriochlorophyllide d; Geranylgeranyl bacteriochlorophyllide b; Nickel-sirohydrochlorin; Nickel-sirohydrochlorin a,c-diamide; 15,17(3)-Seco-F430-17(3)-acid; Bacteriochlorophyllide e; Biliverdin-IX-delta; Biliverdin-IX-beta; 5-Hydroxybenzimidazole; 12,18-Didecarboxysiroheme; Dihydro-heme d1; Heme d1; 5-Methoxybenzimidazole; 5-Methoxy-6-methylbenzimidazole

## Modules complete in this genome
  Siroheme biosynthesis, glutamyl-tRNA => siroheme (M00846)
  Heme biosynthesis, bacteria, glutamyl-tRNA => coproporphyrin III => heme (M00926)

## Related pathways
  Purine metabolism; Alanine, aspartate and glutamate metabolism; Glycine, serine and threonine metabolism; Riboflavin metabolism
